2775506928_genes (wtscott31/megasphaera-mjr8396c-gem): adenosine deoxyribonucleotides de novo biosynthesis II
Organism: an organism or community that the file does not name
4 reactions and 1 gene.

reaction | equation | compartment | EC | gene rule | PMID
Anaerobic Adenosine desoxribonucleotide-triphosphate reductase | H+ + ATP + Formate -> H2O + CO2 + dATP | cytosol | 1.1.98.6 | 2776382400 | -
Anaerobic Cytosine desoxribonucleotide-triphosphate reductase | H+ + Formate + CTP -> H2O + CO2 + dCTP | cytosol | 1.1.98.6 | 2776382400 | -
Anaerobic Guanine desoxribonucleotide-triphosphate reductase | H+ + Formate + GTP -> H2O + CO2 + dGTP | cytosol | 1.1.98.6 | 2776382400 | -
Anaerobic Uridine desoxribonucleotide-triphosphate reductase | H+ + Formate + UTP -> H2O + CO2 + dUTP | cytosol | 1.1.98.6 | 2776382400 | -